Glycerophospholipid metabolism in Latilactobacillus curvatus
Subsystem of Lactobacillus curvatus strain WiKim38 (Tjmoutinho/Lactobacillus), a genome-scale metabolic model of Latilactobacillus curvatus. It holds 9 reactions and 9 genes.
The model file names no subsystems; reactions are grouped by the subsystem or pathway that their identifiers have in BiGG, VMH, KEGG or MetaCyc, so a group may be only a fragment of its pathway.

reaction | equation | compartment | EC | gene rule | PMID
rxn00758_c: sn-Glycero-3-phosphocholine glycerophosphohydrolase | H2O + Glycerophosphocholine → H+ + Glycerol-3-phosphate + Choline | cytosol | 3.1.4.2, 3.1.4.46 | 28038_._26_._peg_._1455 or 28038_._26_._peg_._1786 | -
rxn00612_c: sn-Glycerol-3-phosphate:NADP+ 2-oxidoreductase | NADP + Glycerol-3-phosphate ⇌ NADPH + H+ + Glycerone-phosphate | cytosol | 1.1.1.94 | 28038_._26_._peg_._1496 or 28038_._26_._peg_._1496 | -
rxn00611_c: sn-Glycerol-3-phosphate:NAD+ 2-oxidoreductase | NAD + Glycerol-3-phosphate ⇌ NADH + H+ + Glycerone-phosphate | cytosol | 1.1.1.8, 1.1.1.94 | 28038_._26_._peg_._1496 or 28038_._26_._peg_._1496 | -
rxn00616_c: sn-Glycerol-3-phosphate:(acceptor) 2-oxidoreductase | FAD + H+ + Glycerol-3-phosphate ⇌ Glycerone-phosphate + FADH2 | cytosol | 1.1.5.3, 1.1.99.5 | 28038_._26_._peg_._1406 | -
rxn01073_c: sn-Glycero-3-phosphoethanolamine glycerophosphohydrolase | H2O + Glycerophosphoethanolamine ⇌ H+ + Glycerol-3-phosphate + Aminoethanol | cytosol | 3.1.4.2, 3.1.4.46 | 28038_._26_._peg_._1455 or 28038_._26_._peg_._1786 | -
rxn00621_c: CTP:sn-glycerol-3-phosphate cytidylyltransferase | CTP + Glycerol-3-phosphate ⇌ PPi + CDPglycerol | cytosol | 2.7.7.39 | 28038_._26_._peg_._480 | -
rxn00539_c: ethanolamine ammonia-lyase (acetaldehyde-forming) | Aminoethanol ⇌ NH3 + Acetaldehyde | cytosol | 4.3.1.7 | 28038_._26_._peg_._1402 or 28038_._26_._peg_._426 | -
rxn00751_c: ATP:choline phosphotransferase | ATP + Choline ⇌ ADP + H+ + Phosphocholine | cytosol | 2.7.1.32 | 28038_._26_._peg_._1041 | -
rxn01479_c: CTP:ethanolamine-phosphate cytidylyltransferase | CTP + Phosphoethanolamine ⇌ PPi + CDPethanolamine | cytosol | 2.7.7.14 | 28038_._26_._peg_._585 | -

Genes: 28038_._26_._peg_._1402, 28038_._26_._peg_._426, 28038_._26_._peg_._1496, 28038_._26_._peg_._1455, 28038_._26_._peg_._1786, 28038_._26_._peg_._585, 28038_._26_._peg_._1041, 28038_._26_._peg_._1406, 28038_._26_._peg_._480